Thiamine metabolism in Wolinella succinogenes DSM 1740
Subsystem of 273121.8 (emmamglass/PATHGENN), a genome-scale metabolic model of Wolinella succinogenes DSM 1740. It holds 7 reactions and 10 genes.
The model file names no subsystems; reactions are grouped by the subsystem or pathway that their identifiers have in BiGG, VMH, KEGG or MetaCyc, so a group may be only a fragment of its pathway.
The model names genes by KEGG entries, such as wsu:WS0787. These are probably homologs, not this organism's own genes.

reaction | equation | compartment | EC | gene rule | PMID
Hydroxymethylpyrimidine Kinase (Phosphorylating) | Toxopyrimidine + ATP <-> ADP + H+ + 4-Amino-5-phosphomethyl-2-methylpyrimidine | cytosol | 2.7.1.49 | wsu:WS0787 | -
Hydroxymethylpyrimidine Phosphokinase | 4-Amino-5-phosphomethyl-2-methylpyrimidine + ATP <-> ADP + 4-Amino-2-methyl-5-diphosphomethylpyrimidine | cytosol | 2.7.4.7 | wsu:WS0787 | -
Tmp-Ppase | 4-Methyl-5--2-phosphoethyl-thiazole + 4-Amino-2-methyl-5-diphosphomethylpyrimidine + H+ <-> Thiamine phosphate + PPi | cytosol | 2.5.1.3 | wsu:WS0320 or wsu:WS0788 or tco:Theco_1139 or chy:CHY_0746 | -
ATP:thiamin-phosphate phosphotransferase | ATP + Thiamine phosphate -> TPP + ADP | cytosol | 2.7.4.16 | tbs:A3L01_02790 or wsu:WS1272 | -
Thiamin Diphosphate Phosphohydrolase | H2O + TPP <-> Phosphate + H+ + Thiamine phosphate | cytosol | 3.6.1.15 | psuu:Psuf_007680 | -
Rxnqt-4191.D | H2O + Thiamine phosphate -> Thiamin + Phosphate + H+ | cytosol | 3.1.3.-, 3.1.3.100, 3.1.3.2 | psuu:Psuf_007680 or llm:llmg_1854 | -
1-Deoxy-D-Xylulose-5-Phosphate Synthase | Pyruvate + H+ + Glyceraldehyde3-phosphate -> CO2 + 1-deoxy-D-xylulose5-phosphate | cytosol | 2.2.1.7 | wsu:WS1996 | -

Genes: wsu:WS0320, wsu:WS0788, tco:Theco_1139, chy:CHY_0746, wsu:WS0787, tbs:A3L01_02790, wsu:WS1272, psuu:Psuf_007680, llm:llmg_1854, wsu:WS1996